Organism: Mus musculus
Category: Metabolic
Propagated by homology from PW019162

Summary:
A triglyceride (TG, triacylglycerol, TAG, or triacylglyceride) is an ester derived from glycerol and three fatty acids. Triglycerides are the main constituents of body fat in humans and other animals, as well as vegetable fat. They are also present in the blood to enable the bidirectional transference of adipose fat and blood glucose from the liver, and are a major component of human skin oils. (Wikipedia) De novo biosynthesis of triglycerides is also known as the phosphatidic acid pathway, and it is mainly associated with the liver and adipose tissue. All membrane-localized enzymes are coloured dark green in the image. First, dihydroxyacetone phosphate (or glycerone phosphate) from glycolysis is used by the cytosolic enzyme glycerol-3-phosphate dehydrogenase [NAD(+)] to synthesize sn-glycerol 3-phosphate. Second, the mitochondrial outer membrane enzyme glycerol-3-phosphate acyltransferase esterifies an acyl-group to the sn-1 position of sn-glycerol 3-phosphate to form 1-acyl-sn-glycerol 3-phosphate (lysophosphatidic acid or LPA). The next three steps are localized to the endoplasmic reticulum membrane. The enzyme 1-acyl-sn-glycerol-3-phosphate acyltransferase converts LPA into phosphatidic acid (1,2-diacyl-sn-glycerol 3-phosphate) by esterifying an acyl-group to the sn-2 position of the glycerol backbone. Next, magnesium-dependent phosphatidate phosphatase catalyzes the conversion of phosphatidic acid into diacylglycerol. Last, the enzyme diacylglycerol O-acyltransferase synthesizes triacylglycerol from diacylglycerol and a fatty acyl-CoA.

Proteins:
Glycerol-3-phosphate dehydrogenase [NAD(+)], cytoplasmic (Gpd1, P13707)

Metabolites:
Coenzyme A; DG(18:0/16:0/0:0); Dihydroxyacetone phosphate; Glycerol 3-phosphate; Hydrogen Ion; LysoPA(18:0/0:0); NAD; NADH; PA(18:0/16:0); Phosphate; Stearoyl-CoA; TG(18:0/16:0/18:0); Water

Reactions among these elements:
1. PA(18:0/16:0) + Water => DG(18:0/16:0/0:0) + Phosphate; catalyst: Phosphatidate phosphatase
2. DG(18:0/16:0/0:0) + Stearoyl-CoA => TG(18:0/16:0/18:0) + Coenzyme A; catalyst: Diacylglycerol O-acyltransferase
3. Dihydroxyacetone phosphate + NADH => Glycerol 3-phosphate + NAD; catalyst: Glycerol-3-phosphate dehydrogenase [NAD(+)], cytoplasmic (Gpd1)
4. Stearoyl-CoA + Glycerol 3-phosphate => Coenzyme A + LysoPA(18:0/0:0); catalyst: Glycerol-3-phosphate acyltransferase (Gpam), glycerol-3-phosphate acyltransferase

Pathway: De Novo Triacylglycerol Biosynthesis TG(18:0/16:0/18:0) (PW134702)